# Propanoate metabolism - Stenotrophomonas maltophilia R551-3
KEGG pathway smt00640
Organism: Stenotrophomonas maltophilia R551-3 (Prokaryotes > Bacteria > other Gammaproteobacteria > Stenotrophomonas)
Genes are placed on KEGG's reference pathway by orthology. The organism may not use every step.
Class: Metabolism > Carbohydrate metabolism

Methylcitrate cycle (module M00982, complete in this genome):
(1) Oxaloacetate + Propanoyl-CoA <=> 2-Methylcitrate. 2-Methylcitrate + CoA <=> Propanoyl-CoA + Oxaloacetate + H2O (R00931, EC 2.3.3.5). Catalysed by 2-methylcitrate synthase: Smal_3029.
(2) 2-Methylcitrate => 2-Methyl-trans-aconitate. 2-Methylcitrate <=> 2-Methyl-trans-aconitate + H2O (R11263, EC 4.2.1.117). Catalysed by 2-methylcitrate dehydratase (2-methyl-trans-aconitate forming): Smal_3028.
(3) 2-Methyl-trans-aconitate <=> (Z)-But-2-ene-1,2,3-tricarboxylate (R11264, EC 5.3.3.-). Catalysed by 2-methylaconitate isomerase: Smal_3025.
  Alternative to steps 2-3: 2-Methylcitrate => (Z)-But-2-ene-1,2,3-tricarboxylate. 2-Methylcitrate <=> (Z)-But-2-ene-1,2,3-tricarboxylate + H2O (R04424, EC 4.2.1.79). Catalysed by 2-methylcitrate dehydratase: Smal_3024.
(4) (Z)-But-2-ene-1,2,3-tricarboxylate <=> (2S,3R)-3-Hydroxybutane-1,2,3-tricarboxylate. (2S,3R)-3-Hydroxybutane-1,2,3-tricarboxylate <=> (Z)-But-2-ene-1,2,3-tricarboxylate + H2O (R04425, EC 4.2.1.99). Catalysed by aconitate hydratase 2 / 2-methylisocitrate dehydratase: Smal_1839; aconitate hydratase A / 2-methylisocitrate dehydratase: Smal_1836.
(5) (2S,3R)-3-Hydroxybutane-1,2,3-tricarboxylate <=> Succinate. (2S,3R)-3-Hydroxybutane-1,2,3-tricarboxylate <=> Pyruvate + Succinate (R00409, EC 4.1.3.30). Catalysed by isocitrate/methylisocitrate lyase: Smal_0189; methylisocitrate lyase: Smal_3030.
(6) Succinate => Fumarate. Quinone + Succinate <=> Hydroquinone + Fumarate (R02164, EC 1.3.5.1). Catalysed by succinate dehydrogenase flavoprotein subunit: Smal_1537; succinate dehydrogenase iron-sulfur subunit: Smal_1538; succinate dehydrogenase cytochrome b subunit: Smal_1535; succinate dehydrogenase membrane anchor subunit: Smal_1536.
(7) Fumarate => (S)-Malate. (S)-Malate <=> Fumarate + H2O (R01082, EC 4.2.1.2). Catalysed by fumarate hydratase, class I: Smal_2655; fumarate hydratase, class II: Smal_2626.
(8) (S)-Malate => Oxaloacetate. (S)-Malate + NAD+ <=> Oxaloacetate + NADH + H+ (R00342, EC 1.1.1.37). Catalysed by malate dehydrogenase: Smal_0790. Alternatively: (S)-Malate + Quinone <=> Oxaloacetate + Hydroquinone (R00361, EC 1.1.5.4). Catalysed by malate dehydrogenase (quinone): Smal_1083.

Further reactions:
  Propenoyl-CoA <=> 3-Hydroxypropionyl-CoA. 3-Hydroxypropionyl-CoA <=> Propenoyl-CoA + H2O (R03045, EC 4.2.1.17). Catalysed by 3-hydroxyacyl-CoA dehydrogenase / enoyl-CoA hydratase / 3-hydroxybutyryl-CoA epimerase: Smal_2982.
  3-Oxopropanoate => Acetyl-CoA. 3-Oxopropanoate + CoA + NAD+ <=> Acetyl-CoA + CO2 + NADH + H+ (R00705, EC 1.2.1.18, 1.2.1.27). Catalysed by malonate-semialdehyde dehydrogenase (acetylating) / methylmalonate-semialdehyde dehydrogenase: Smal_0219.
  3-Oxopropanoate => Acetyl-CoA. 3-Oxopropanoate + CoA + NADP+ <=> Acetyl-CoA + CO2 + NADPH + H+ (R00706, EC 1.2.1.18). Catalysed by malonate-semialdehyde dehydrogenase (acetylating) / methylmalonate-semialdehyde dehydrogenase: Smal_0219.
  Propanoyl-CoA <=> Propionyladenylate. Propionyladenylate + CoA <=> AMP + Propanoyl-CoA (R00926, EC 6.2.1.1, 6.2.1.17). Catalysed by acetyl-CoA synthetase: Smal_3974; propionyl-CoA synthetase: Smal_0792.
  Propionyladenylate <=> Propanoate. ATP + Propanoate <=> Diphosphate + Propionyladenylate (R01354, EC 6.2.1.1, 6.2.1.17). Catalysed by acetyl-CoA synthetase: Smal_3974; propionyl-CoA synthetase: Smal_0792.
  Thiamin diphosphate + 2-Oxobutanoate => 2-(alpha-Hydroxypropyl)thiamine diphosphate. 2-Oxobutanoate + Thiamin diphosphate <=> 2-(alpha-Hydroxypropyl)thiamine diphosphate + CO2 (R10996, EC 1.2.4.4). Catalysed by 2-oxoisovalerate dehydrogenase E1 component subunit alpha: Smal_3746; 2-oxoisovalerate dehydrogenase E1 component subunit beta: Smal_3747; 2-oxoisovalerate dehydrogenase E1 component: Smal_2640.
  2-(alpha-Hydroxypropyl)thiamine diphosphate + Enzyme N6-(lipoyl)lysine <=> Enzyme N6-(S-propyldihydrolipoyl)lysine + Thiamin diphosphate (R10997, EC 1.2.4.4). Catalysed by 2-oxoisovalerate dehydrogenase E1 component subunit alpha: Smal_3746; 2-oxoisovalerate dehydrogenase E1 component subunit beta: Smal_3747; 2-oxoisovalerate dehydrogenase E1 component: Smal_2640.
  Enzyme N6-(S-propyldihydrolipoyl)lysine => Enzyme N6-(dihydrolipoyl)lysine + Propanoyl-CoA. Propanoyl-CoA + Enzyme N6-(dihydrolipoyl)lysine <=> CoA + Enzyme N6-(S-propyldihydrolipoyl)lysine (R10998, EC 2.3.1.168). Catalysed by 2-oxoisovalerate dehydrogenase E2 component (dihydrolipoyl transacylase): Smal_3749.
  Enzyme N6-(dihydrolipoyl)lysine => Enzyme N6-(lipoyl)lysine. Enzyme N6-(dihydrolipoyl)lysine + NAD+ <=> Enzyme N6-(lipoyl)lysine + NADH + H+ (R07618, EC 1.8.1.4). Catalysed by dihydrolipoyl dehydrogenase: Smal_2632, Smal_3520.
  Propenoyl-CoA => Propanoyl-CoA. Propanoyl-CoA + NADP+ <=> Propenoyl-CoA + NADPH + H+ (R00919, EC 1.3.1.-). Catalysed by acrylyl-CoA reductase (NADPH): Smal_2475, Smal_3017.
  3-Oxopropanoate <=> beta-Alanine. L-Alanine + 3-Oxopropanoate <=> Pyruvate + beta-Alanine (R00907, EC 2.6.1.18). Catalysed by beta-alanine--pyruvate transaminase: Smal_1329.
  beta-Alanine <=> 3-Oxopropanoate. beta-Alanine + 2-Oxoglutarate <=> 3-Oxopropanoate + L-Glutamate (R00908, EC 2.6.1.19). Catalysed by 4-aminobutyrate aminotransferase / (S)-3-amino-2-methylpropionate transaminase / 5-aminovalerate transaminase: Smal_1183.
  Acetyl-CoA => Malonyl-CoA. ATP + Acetyl-CoA + HCO3- <=> ADP + Orthophosphate + Malonyl-CoA (R00742, EC 6.4.1.2). Catalysed by acetyl-CoA carboxylase, biotin carboxylase subunit: Smal_3649; acetyl-CoA carboxylase carboxyl transferase subunit alpha: Smal_1249; acetyl-CoA carboxylase carboxyl transferase subunit beta: Smal_2840; acetyl-CoA carboxylase biotin carboxyl carrier protein: Smal_3648.
  (S)-Methylmalonate semialdehyde => Propanoyl-CoA. (S)-Methylmalonate semialdehyde + CoA + NAD+ <=> Propanoyl-CoA + CO2 + NADH + H+ (R00935, EC 1.2.1.27). Catalysed by malonate-semialdehyde dehydrogenase (acetylating) / methylmalonate-semialdehyde dehydrogenase: Smal_0219.
  Succinate <=> Succinyl-CoA. ATP + Succinate + CoA <=> ADP + Orthophosphate + Succinyl-CoA (R00405, EC 6.2.1.5). Catalysed by succinyl-CoA synthetase alpha subunit: Smal_3163; succinyl-CoA synthetase beta subunit: Smal_3164.

Modules complete in this genome:
  Methylcitrate cycle (M00982)
